Inositol phosphate metabolism - Porphyrobacter sp. YT40
KEGG pathway pot00562
Organism: Porphyrobacter sp. YT40 (Prokaryotes > Bacteria > Alphaproteobacteria > Porphyrobacter)
Projected from a reference pathway through KEGG orthologs, so not all of it need apply to this organism.
Class: Metabolism > Carbohydrate metabolism

## Reactions
1D-myo-Inositol 3-phosphate => myo-Inositol. 1D-myo-Inositol 3-phosphate + H2O <=> myo-Inositol + Orthophosphate (R01187, EC 3.1.3.25). Catalysed by myo-inositol-1(or 4)-monophosphatase: E2E27_03605, E2E27_12810.
Inositol 1-phosphate => myo-Inositol. Inositol 1-phosphate + H2O <=> myo-Inositol + Orthophosphate (R01185, EC 3.1.3.25). Catalysed by myo-inositol-1(or 4)-monophosphatase: E2E27_03605, E2E27_12810.
3-Oxopropanoate => Acetyl-CoA. 3-Oxopropanoate + CoA + NAD+ <=> Acetyl-CoA + CO2 + NADH + H+ (R00705, EC 1.2.1.18, 1.2.1.27). Catalysed by malonate-semialdehyde dehydrogenase (acetylating) / methylmalonate-semialdehyde dehydrogenase: E2E27_06160.
3-Oxopropanoate => Acetyl-CoA. 3-Oxopropanoate + CoA + NADP+ <=> Acetyl-CoA + CO2 + NADPH + H+ (R00706, EC 1.2.1.18). Catalysed by malonate-semialdehyde dehydrogenase (acetylating) / methylmalonate-semialdehyde dehydrogenase: E2E27_06160.
Glycerone phosphate => D-Glyceraldehyde 3-phosphate. D-Glyceraldehyde 3-phosphate <=> Glycerone phosphate (R01015, EC 5.3.1.1). Catalysed by triosephosphate isomerase (TIM): E2E27_11070.
myo-Inositol 4-phosphate => myo-Inositol. myo-Inositol 4-phosphate + H2O <=> myo-Inositol + Orthophosphate (R01186, EC 3.1.3.25). Catalysed by myo-inositol-1(or 4)-monophosphatase: E2E27_03605, E2E27_12810.
Phytic acid => D-myo-Inositol 1,2,4,5,6-pentakisphosphate. Phytic acid + H2O <=> D-myo-Inositol 1,2,4,5,6-pentakisphosphate + Orthophosphate (R03371, EC 3.1.3.8). Catalysed by 3-phytase: E2E27_17165.
